Borrelia_burgdorferi_B31_SEED_model (dengxiao01/model_contorl), a genome-scale metabolic model of Borreliella burgdorferi B31: subsystems with one or two reactions
The model file names no subsystems; reactions are grouped by the subsystem or pathway that their identifiers have in BiGG, VMH, KEGG or MetaCyc, so a group may be only a fragment of its pathway.

Nitrogen metabolism
1. mnxr100291c3, EC 1.4.1.13
   H(+) + 2-oxoglutarate + L-glutamine + NADPH ⇌ NADP(+) + 2 L-glutamate  (cytoplasm)

Biosynthesis of steroids
1. mnxr100796c3, EC 5.3.3.2
   dimethylallyl diphosphate ⇌ isopentenyl diphosphate  (cytoplasm)
   Genes: peg.1068

Transport, Golgi Apparatus
1. mnxr100939c2c3
   PMF [extracellular region] + K(+) [cytoplasm] ⇌ PMF [cytoplasm] + K(+) [extracellular region]
   Genes: peg.1108 and peg.1109

Methylglyoxal Metabolism
1. mnxr101551c3, EC 4.2.3.3
   dihydroxyacetone phosphate → methylglyoxal + phosphate  (cytoplasm)
   Genes: peg.748

Nucleotides and nucleic acids
1. mnxr101887c3, EC 2.7.1.23
   dTDP + H(+) + NADP(+) ⇌ dTTP + NAD(+)  (cytoplasm)
   Genes: peg.695

Valine, leucine, and isoleucine metabolism
1. mnxr102180c3, EC 1.1.1.85
   (2S)-2-isopropyl-3-oxosuccinate + H(+) → CO2 + 4-methyl-2-oxopentanoate  (cytoplasm)
   Genes: none (spontaneous)
2. mnxr190496c3, EC 2.3.1.16, 2.3.1.9
   acetyl-CoA + propanoyl-CoA ⇌ 2-methyl-3-oxobutanoyl-CoA + CoA  (cytoplasm)
   Genes: peg.493

Glycolysis/Gluconeogenesis/Entner-Doudoroff pathway
1. mnxr102547c3, EC 5.4.2.1, 5.4.2.11, 5.4.2.12
   (2R)-2-phosphoglycerate ⇌ (2R)-3-phosphoglycerate  (cytoplasm)
   Genes: peg.1042

CoA Biosynthesis
1. mnxr103120c3, EC 6.3.2.5, 6.3.2.51
   ATP + (R)-4'-phosphopantothenate + L-cysteine → diphosphate + H(+) + AMP + N-[(R)-4-phosphopantothenoyl]-L-cysteine  (cytoplasm)
   Genes: peg.1196

Vitamin B6 metabolism
1. mnxr111054c3, EC 1.1.1.262
   (2S)-2-amino-3-oxo-4-(phosphooxy)butanoate + H(+) → 3-amino-2-oxopropyl phosphate + CO2  (cytoplasm)
   Genes: none (spontaneous)
2. mnxr146193c3, EC 4.3.3.6
   D-ribulose 5-phosphate + L-glutamine + D-glyceraldehyde 3-phosphate → pyridoxal 5'-phosphate + H(+) + L-glutamate + phosphate + 3 H2O  (cytoplasm)

Streptomycin biosynthesis
1. mnxr133779c3, EC 2.7.7.24
   dTDP-alpha-D-glucose + diphosphate ⇌ alpha-D-glucose 1-phosphate + H(+) + dTTP  (cytoplasm)

Purine catabolism
1. mnxr134600c3
   (S)-5-hydroxyisourate + H2O → CO2 + allantoin  (cytoplasm)
   Genes: none (spontaneous)

Porphyrin and chlorophyll metabolism
1. mnxr145083c3, EC 6.1.1.17, 6.1.1.24
   ATP + L-glutamate + a tRNAglu → diphosphate + AMP + L-Glutamyl-tRNA-Glu  (cytoplasm)
   Genes: peg.756

Cholesterol metabolism
1. mnxr145223c3, EC 2.3.3.10, 4.1.3.5
   acetoacetyl-CoA + acetyl-CoA + H2O → (3S)-hydroxy-3-methylglutaryl-CoA + H(+) + CoA  (cytoplasm)
   Genes: peg.1067

Galactose metabolism
1. mnxr145948c3, EC 2.7.1.11, 2.7.1.144, 2.7.1.56
   D-tagatofuranose 1,6-bisphosphate + H(+) + ADP ⇌ D-tagatofuranose 6-phosphate + ATP  (cytoplasm)
   Genes: peg.1014

S-adenosyl-L-methionine cycle I
1. mnxr146295c3, EC 4.4.1.21
   (S)-4,5-dihydroxypentane-2,3-dione + L-homocysteine ⇌ S-(5-deoxy-beta-D-ribos-5-yl)-L-homocysteine  (cytoplasm)
   Genes: peg.761

Amino sugar and nucleotide sugar metabolism
1. mnxr153672c3, EC 2.3.1.157
   acetyl-CoA + alpha-D-glucosamine 1-phosphate → H(+) + CoA + N-acetyl-D-mannosamine 1-phosphate  (cytoplasm)
2. mnxr146658c3, EC 2.7.7.23
   UTP + H(+) + N-acetyl-D-mannosamine 1-phosphate ⇌ UDP-N-acetyl-alpha-D-glucosamine + diphosphate  (cytoplasm)

D-Glutamine and D-glutamate metabolism
1. mnxr146663c3, EC 6.3.2.9
   D-glutamate + ATP + UDP-N-acetyl-alpha-D-muramoyl-L-alanine → H(+) + ADP + UDP-N-acetyl-alpha-D-muramoyl-L-alanyl-D-glutamate + phosphate  (cytoplasm)
   Genes: peg.969

Tropane, piperidine and pyridine alkaloid biosynthesis
1. mnxr147608c3, EC 1.4.1.18
   2-Aminoadipate 6-semialdehyde → L-1-piperideine-6-carboxylate + H2O  (cytoplasm)
   Genes: none (spontaneous)

Pentose and glucuronate interconversions
1. mnxr152166c3, EC 2.7.7.23, 2.7.7.64, 2.7.7.9
   UTP + alpha-D-glucose 1-phosphate + H(+) ⇌ UDP-alpha-D-glucose + diphosphate  (cytoplasm)
   Genes: peg.591

Pantothenate and CoA biosynthesis
1. mnxr152859c3, EC 2.7.8.-, 2.7.8.7
   adenosine 3',5'-bisphosphate + ACP ⇌ apo-ACP + CoA  (cytoplasm)
   Genes: peg.394
2. mnxr152861c3, EC 3.1.4.14
   apo-ACP + (R)-4'-phosphopantetheine ⇌ ACP + H2O  (cytoplasm)

Cysteine and methionine metabolism
1. mnxr152916c3, EC 3.2.2.9
   S-adenosyl-L-homocysteine + H2O ⇌ adenine + S-(5-deoxy-beta-D-ribos-5-yl)-L-homocysteine  (cytoplasm)
   Genes: peg.1388 or peg.759 or peg.972

Biomass and maintenance functions
1. mnxr153054c3, EC 2.3.1.193, 2.7.1.1, 2.7.1.2, 2.7.11.24, 3.1.3.1, 3.1.3.2, 3.1.3.29, 3.4.21.53, 3.6.1.-, 3.6.1.15, 3.6.1.3, 3.6.1.5, 3.6.1.8, 3.6.2.1, 3.6.3.1, 3.6.3.10, 3.6.3.11, 3.6.3.12, 3.6.3.14, 3.6.3.15, 3.6.3.16, 3.6.3.17, 3.6.3.18, 3.6.3.19, 3.6.3.2, 3.6.3.20, 3.6.3.21, 3.6.3.22, 3.6.3.23, 3.6.3.24, 3.6.3.25, 3.6.3.26, 3.6.3.27, 3.6.3.28, 3.6.3.29, 3.6.3.3, 3.6.3.30, 3.6.3.31, 3.6.3.32, 3.6.3.33, 3.6.3.34, 3.6.3.35, 3.6.3.36, 3.6.3.37, 3.6.3.38, 3.6.3.39, 3.6.3.4, 3.6.3.40, 3.6.3.41, 3.6.3.42, 3.6.3.43, 3.6.3.44, 3.6.3.46, 3.6.3.47, 3.6.3.48, 3.6.3.49, 3.6.3.5, 3.6.3.50, 3.6.3.51, 3.6.3.52, 3.6.3.53, 3.6.3.54, 3.6.3.55, 3.6.3.6, 3.6.3.7, 3.6.3.8, 3.6.3.9, 3.6.4.1, 3.6.4.10, 3.6.4.11, 3.6.4.12, 3.6.4.13, 3.6.4.2, 3.6.4.3, 3.6.4.4, 3.6.4.5, 3.6.4.6, 3.6.4.7, 3.6.4.8, 3.6.4.9, 5.6.1.1, 5.6.1.7, 5.6.1.8, 7.1.2.1, 7.1.2.2, 7.6.2.1, 7.6.2.2
   ATP + H2O → H(+) + ADP + phosphate  (cytoplasm)
   Genes: none (spontaneous)

Methane metabolism
1. mnxr153519c3, EC 4.1.2.13, 4.1.2.40
   beta-D-fructose 1,6-bisphosphate ⇌ D-glyceraldehyde 3-phosphate + dihydroxyacetone phosphate  (cytoplasm)
   Genes: peg.829
2. mnxr99475c3, EC 1.17.1.9, 1.2.1.2
   formate + NAD(+) → NADH + CO2  (cytoplasm)

Proline Metabolism
1. mnxr153703c3
   L-glutamate 5-semialdehyde → (S)-1-pyrroline-5-carboxylate + H(+) + H2O  (cytoplasm)
   Genes: none (spontaneous)

Glycine and Serine Metabolism
1. mnxr188117c3, EC 2.1.2.1
   (6R)-5,10-methylene-5,6,7,8-tetrahydrofolate + glycine + H2O ⇌ (6S)-5,6,7,8-tetrahydrofolate + L-serine  (cytoplasm)
   Genes: peg.985

Lipid A-core biosynthesis (E. coli K-12)
1. mnxr188232c3, EC 2.-.-.-
   (heptosyl)2-Kdo2-lipid A + H(+) + ADP ⇌ ADP-L-glycero-beta-D-manno-heptose + L-alpha-D-Hep-(1->5)-[alpha-Kdo-(2->4)]-alpha-Kdo-(2->6)-lipid A  (cytoplasm)

Methionine Metabolism
1. mnxr188373c3, EC 2.5.1.6
   ATP + L-methionine + H2O → (S)-S-adenosyl-L-methionine + diphosphate + phosphate  (cytoplasm)
   Genes: peg.760

Fatty Acid Metabolism
1. mnxr188377c3, EC 2.3.1.226, 2.3.1.74, 4.1.1.9
   malonyl-CoA + H(+) → acetyl-CoA + CO2  (cytoplasm)
2. mnxr190498c3, EC 2.3.1.16, 2.3.1.9
   3-oxooctanoyl-CoA + CoA ⇌ hexanoyl-CoA + acetyl-CoA  (cytoplasm)
   Genes: peg.493

Nicotinate and nicotinamide metabolism
1. mnxr188491c3, EC 2.4.2.11
   5-phospho-alpha-D-ribose 1-diphosphate + H(+) + nicotinate ⇌ nicotinate beta-D-ribonucleotide + diphosphate  (cytoplasm)
   Genes: peg.1019
2. mnxr95841c3, EC 2.7.7.1, 2.7.7.18
   diphosphate + NAD(+) ⇌ H(+) + beta-nicotinamide D-ribonucleotide + ATP  (cytoplasm)
   Genes: peg.1166

NAD Metabolism
1. mnxr188513c3, EC 2.7.7.1, 2.7.7.18
   deamido-NAD(+) + diphosphate ⇌ nicotinate beta-D-ribonucleotide + H(+) + ATP  (cytoplasm)
   Genes: peg.1166

Propanoate metabolism
1. mnxr188623c3, EC 2.3.1.-, 2.3.1.222, 2.3.1.8
   propanoyl-CoA + phosphate ⇌ propanoyl phosphate + CoA  (cytoplasm)
   Genes: peg.973
2. mnxr95897c3, EC 2.7.2.1, 2.7.2.14, 2.7.2.15, 2.7.2.7
   propanoate + ATP ⇌ propanoyl phosphate + ADP  (cytoplasm)
   Genes: peg.1006

Translation
1. mnxr188712c3, EC 3.2.-.-, 4.2.1.70
   alpha-D-ribose 5-phosphate + uracil ⇌ 2 H(+) + psi-UMP + H2O  (cytoplasm)
   Genes: (peg.1187 and peg.396) or (peg.1199 and peg.402 and peg.513)

Histidine metabolism
1. mnxr189826c3, EC 2.7.6.1
   alpha-D-ribose 5-phosphate + ATP ⇌ 5-phospho-alpha-D-ribose 1-diphosphate + 3 H(+) + AMP  (cytoplasm)
   Genes: peg.928

Tryptophan metabolism
1. mnxr190494c3, EC 2.3.1.16, 2.3.1.38, 2.3.1.9
   acetoacetyl-CoA + CoA ⇌ 2 acetyl-CoA  (cytoplasm)
   Genes: peg.493

Fatty acid oxidation
1. mnxr190503c3, EC 2.3.1.16, 2.3.1.9
   3-oxotetradecanoyl-CoA + CoA ⇌ acetyl-CoA + dodecanoyl-CoA  (cytoplasm)
   Genes: peg.493

Cofactor and Prosthetic Group Biosynthesis, Pantothenate and CoA Biosynthesis
1. mnxr190696c3, EC 2.7.7.3
   3'-dephospho-CoA + diphosphate ⇌ H(+) + (R)-4'-phosphopantetheine + ATP  (cytoplasm)
   Genes: peg.1086

Threonine and Lysine Metabolism
1. mnxr190874c3, EC 4.1.1.20
   H(+) + meso-2,6-diaminoheptanedioate → L-lysine + CO2  (cytoplasm)
2. mnxr95851c3, EC 1.1.1.381
   (2S)-2-amino-3-oxobutanoate + H(+) → aminoacetone + CO2  (cytoplasm)
   Genes: none (spontaneous)

Fructose and mannose metabolism
1. mnxr191073c3, EC 4.1.2.13
   beta-D-fructose 1-phosphate ⇌ D-glyceraldehyde + dihydroxyacetone phosphate  (cytoplasm)
   Genes: peg.829

Biosynthesis of steroids: Terpenoid backbone synthesis
1. mnxr191085c3, EC 2.5.1.1, 2.5.1.10, 2.5.1.29
   (2E)-geranyl diphosphate + isopentenyl diphosphate → (2E,6E)-farnesyl diphosphate + diphosphate  (cytoplasm)

N-Glycan biosynthesis
1. mnxr191093c3, EC 2.5.1.-
   (2E,6E)-farnesyl diphosphate + isopentenyl diphosphate → (2Z,6E,10E)-geranylgeranyl diphosphate + diphosphate  (cytoplasm)
   Genes: peg.504

PEP-dependent transporter
1. mnxr192038c3c2
   D-sorbitol 6-phosphate [cytoplasm] + pyruvate [cytoplasm] ⇌ D-sorbitol [extracellular region] + phosphoenolpyruvate [cytoplasm]
   Genes: peg.941 and peg.942

Riboflavin metabolism
1. mnxr192610c3, EC 2.7.1.26
   FMN + H(+) + ADP ⇌ riboflavin + ATP  (cytoplasm)
2. mnxr192639c3, EC 2.7.7.2
   FMN + H(+) + ATP → FAD + diphosphate  (cytoplasm)

Terpenoid backbone biosynthesis
1. mnxr195401c3, EC 2.5.1.31
   (2Z,6E,10E)-geranylgeranyl diphosphate + 7 isopentenyl diphosphate → di-trans,octa-cis-undecaprenyl diphosphate + 7 diphosphate  (cytoplasm)
   Genes: peg.504

Pyruvate Met
1. mnxr95427c3, EC 3.6.1.7
   acetyl phosphate + H2O → H(+) + acetate + phosphate  (cytoplasm)
   Genes: peg.1601

Cysteine Metabolism
1. mnxr95828c3, EC 3.4.11.1, 3.4.11.2, 3.4.11.23, 3.4.13.-, 3.4.13.18
   glycine + L-cysteine ⇌ L-cysteinylglycine + H2O  (cytoplasm)
   Genes: peg.489 or peg.992

Lysine metabolism
1. mnxr95853c3
   6-amino-2-oxohexanoate → Delta(1)-piperideine-2-carboxylate + H2O  (cytoplasm)
   Genes: none (spontaneous)

ARG transport
1. mnxr95946c2c3
   L-arginine [extracellular region] + L-ornithine [cytoplasm] ⇌ L-arginine [cytoplasm] + L-ornithine [extracellular region]
   Genes: peg.1227

Alternate Carbon and Nitrogen source, Nucleotide Metabolism
1. mnxr96142c3, EC 4.1.1.-
   (S)-2-oxo-4-hydroxy-4-carboxy-5-ureidoimidazoline + H(+) → CO2 + allantoin  (cytoplasm)
   Genes: none (spontaneous)